One subsystem of Path2Models BMID000000141685, a genome-scale metabolic model of Vibrio furnissii (strain DSM 14383 / NCTC 11218): 6 reactions and 5 genes.
The model assigns no subsystems; reactions are grouped by the KEGG pathway of their KEGG reaction, so a group may be only a fragment of its pathway. Arrows are two-way because the pipeline did not curate directions.

1. D-glyceraldehyde-3-phosphate aldose-ketose-isomerase, EC 5.3.1.1
   glycerone phosphate ⇌ D-glyceraldehyde 3-phosphate  (intracellular)
   Genes: vfu_A00596 or MetaCyc_GHFS_600_MONOMER

2. 1D-myo-Inositol 3-phosphate phosphohydrolase, EC 3.1.3.25
   H2O + 1D-myo-inositol 3-phosphate(2-) ⇌ myo-inositol + phosphate  (intracellular)
   Genes: vfu_A02790

3. 1D-myo-Inositol 4-phosphate phosphohydrolase, EC 3.1.3.25
   H2O + 1D-myo-inositol 4-phosphate(2-) ⇌ myo-inositol + phosphate  (intracellular)
   Genes: vfu_A02790

4. 1D-myo-Inositol 1-phosphate phosphohydrolase, EC 3.1.3.25
   H2O + 1D-myo-inositol 1-phosphate(2-) ⇌ myo-inositol + phosphate  (intracellular)
   Genes: vfu_A02790

5. 3-Oxopropanoate:NAD+ oxidoreductase (decarboxylating, CoA-acetylating), EC 1.2.1.-, 1.2.1.18, 1.2.1.27
   CoA + 3-oxopropanoate + NAD(+) ⇌ NADH(2-) + CO(2) + acetyl-CoA(4-)  (intracellular)
   Genes: vfu_B01429 or MetaCyc_GHFS_4480_MONOMER

6. 3-Oxopropanoate:NADP+ oxidoreductase (decarboxylating, CoA-acetylating), EC 1.2.1.-, 1.2.1.18
   CO(2) + acetyl-CoA(4-) + NADPH ⇌ CoA + 3-oxopropanoate + NADP(+)  (intracellular)
   Genes: vfu_B01429

Subsystem: Inositol phosphate metabolism